One subsystem of AGORA2 Lactobacillus rhamnosus GG ATCC 53103, a genome-scale metabolic model of Lactobacillus rhamnosus GG ATCC 53103, version 2.01: 9 reactions and 6 genes.
Reactions are grouped by the subsystem they have in other AGORA2 strains.

- 2-phosphonatoglycolate(3-) + Water -> glycolate + hydrogenphosphate in the cytoplasm. Phosphoglycolate Phosphatase (EC 3.1.3.18), encoded by 568703.33.peg.1568 or 568703.33.peg.748.
- glycolate + O2 -> glyoxylate + Hydrogen peroxide in the cytoplasm. Glycolate oxidase (EC 1.1.3.15), encoded by 568703.33.peg.2343 or 568703.33.peg.2344.
- glyoxylate + proton + Nicotinamide adenine dinucleotide - reduced -> glycolate + Nicotinamide adenine dinucleotide in the cytoplasm. Glycolate dehydrogenase (NAD) (EC 1.1.1.26), encoded by 568703.33.peg.230 and 568703.33.peg.230.
- glycolate + Ubiquinone-8 -> glyoxylate + Ubiquinol-8 in the cytoplasm. Glycolate oxidase (EC 1.1.3.15), encoded by 568703.33.peg.2343 or 568703.33.peg.2344.
- glyoxylate + proton + Nicotinamide adenine dinucleotide phosphate - reduced -> glycolate + Nicotinamide adenine dinucleotide phosphate in the cytoplasm. Glycolate Dehydrogenase (NADP) (EC 1.1.1.79), encoded by 568703.33.peg.230 and 568703.33.peg.230.
- glycolate + Menaquinone 8 -> glyoxylate + Menaquinol 8 in the cytoplasm. Glycolate oxidase (EC 1.1.3.15), encoded by 568703.33.peg.2343 or 568703.33.peg.2344.
- 2-Demethylmenaquinone 8 + glycolate -> 2-Demethylmenaquinol 8 + glyoxylate in the cytoplasm. Glycolate oxidase (EC 1.1.3.15), encoded by 568703.33.peg.2343 or 568703.33.peg.2344.
- 2-Hydroxy-3-oxopropanoate + proton + Nicotinamide adenine dinucleotide - reduced -> D-glycerate + Nicotinamide adenine dinucleotide in the cytoplasm. tartronate semialdehyde reductase irreversible, encoded by 568703.33.peg.295.
- 2-Hydroxy-3-oxopropanoate + proton + Nicotinamide adenine dinucleotide phosphate - reduced <-> D-glycerate + Nicotinamide adenine dinucleotide phosphate in the cytoplasm. tartronate semialdehyde reductase, NADP (EC 1.1.1.60), encoded by 568703.33.peg.295.

Genes: 568703.33.peg.230, 568703.33.peg.2343, 568703.33.peg.2344, 568703.33.peg.1568, 568703.33.peg.748, 568703.33.peg.295

Subsystem: Glyoxylate and dicarboxylate metabolism